Path2Models BMID000000142687: Biosynthesis of unsaturated fatty acids
Organism: Streptococcus equi subsp. zooepidemicus (strain ATCC 35246 / C74-63)
6 reactions and 6 genes.
The model assigns no subsystems; reactions are grouped by the KEGG pathway of their KEGG reaction, so a group may be only a fragment of its pathway. Arrows are two-way because the pipeline did not curate directions.

reaction | equation | compartment | EC | gene rule | PMID
R07764 | H2O + (2E)-Octadecenoyl-[acp] <-> 3-Hydroxyoctadecanoyl-[acp] | intracellular | 4.2.1.134 | SeseC_00484 | -
R07763 | H(+) + 3-Oxostearoyl-[acp] + NADPH <-> 3-Hydroxyoctadecanoyl-[acp] + NADP(+) | intracellular | 1.1.1.100 | SeseC_00481 or SeseC_01995 | -
R07759 | H(+) + 3-oxooctadecanoyl-CoA(4-) + NADPH <-> 3-hydroxyoctadecanoyl-CoA(4-) + NADP(+) | intracellular | 1.1.1.-, 1.1.1.211, 1.1.1.330 | SeseC_00481 or SeseC_01995 | -
R07762 | CO(2) + 3-Oxostearoyl-[acp] + holo-[acyl-carrier protein] <-> carboxyacetyl-[acyl-carrier protein] + palmitoyl-[acyl-carrier protein] | intracellular | 2.3.1.179, 2.3.1.199, 2.3.1.41 | SeseC_00482 | -
R07765 | H(+) + NADH(2-) + (2E)-Octadecenoyl-[acp] <-> Octadecanoyl-[acyl-carrier protein] + NAD(+) | intracellular | 1.3.1.93 | SeseC_00479 | -
Palmitoyl-CoA hydrolase | H2O + palmitoyl-CoA <-> H(+) + palmitate + CoA | intracellular | 3.1.2.2, 3.1.2.22 | SeseC_01799 | -